Genome-scale model of Yarrowia lipolytica W29 (yhong075-sketch/iyali26_gem): One carbon pool by folate
Organism: Yarrowia lipolytica
14 reactions and 10 genes.

1. methylenetetrahydrofolate dehydrogenase (NAD) (R549), EC 1.5.1.15
   NAD + 5,10-methylenetetrahydrofolate => H+_p+1 + NADH + 5,10-methenyl-THF  (cytoplasm)
   Genes: YALI1_B15928g
   Rhea 22812, 22813; KEGG R01220; MetaNetX MNXR188456

2. 5,10-methylenetetrahydrofolate reductase (NADPH) (R60), EC 1.5.1.20
   H+_p+1 + NADPH + 5,10-methylenetetrahydrofolate => NADP(+)_C21H28N7O17P3 + 5-methyltetrahydrofolate  (cytoplasm)
   Genes: YALI1_B19021g or COBRAProtein60

3. methylenetetrahydrofolate dehydrogenase (NADP) (R550), EC 1.5.1.5, 3.5.4.9, 6.3.4.3
   NADP(+)_C21H28N7O17P3 + 5,10-methylenetetrahydrofolate <=> NADPH + 5,10-methenyl-THF + 2 H+_p+1  (cytoplasm)
   Genes: COBRAProtein347 or YALI1_F38386g
   Rhea 22812, 22813; KEGG R01220; MetaNetX MNXR188456

4. 5-formethyltetrahydrofolate cyclo-ligase (R64), EC 6.3.3.2
   ATP + 5-formyltetrahydrofolic acid + H+_p+1 => phosphate + ADP + 5,10-methenyl-THF  (cytoplasm)
   Genes: YALI1_D01489g
   Rhea 10488, 10489; KEGG R02301; MetaNetX MNXR153621

5. methenyltetrahydrofolate cyclohydrolase (R543), EC 3.5.4.9, 1.5.1.5, 6.3.4.3
   H2O + 5,10-methenyl-THF <=> H+_p+1 + 10-formyl-THF  (cytoplasm)
   Genes: COBRAProtein347 or YALI1_F38386g
   MetaNetX MNXR180529

6. dihydrofolate:NADP+ oxidoreductase (R1950), EC 1.5.1.3
   NADP(+)_C21H28N7O17P3 + dihydrofolic acid + 5 H+_p+1 => NADPH + THF  (cytoplasm)
   Genes: YALI1_C17947g
   Rhea 31103, 31104; KEGG R02236; MetaNetX MNXR97400 Closed in the default model.

7. formate-tetrahydrofolate ligase (R309), EC 6.3.4.3, 1.5.1.5, 3.5.4.9
   formate + ATP + THF => phosphate + ADP + 10-formyl-THF + 2 H+_p+1  (cytoplasm)
   Genes: COBRAProtein347 or YALI1_F38386g
   Rhea 20221, 20222; KEGG R00943; MetaNetX MNXR191099

8. empty (R1907), EC 2.1.2.2
   H2O + 5,10-methenyl-THF + 5-phospho-ribosyl-glycineamide => 5'-phosphoribosyl-N-formylglycineamide + THF  (cytoplasm)
   Genes: YALI1_D03865g

9. methylenetetrahydrofolate dehydrogenase (NADP) (R551), EC 1.5.1.5, 3.5.4.9, 6.3.4.3
   5,10-methylenetetrahydrofolate + NADP(+)_C21H28N7O17P3 <=> NADPH + 5,10-methenyl-THF + 2 H+_p+1  (mitochondria)
   Genes: COBRAProtein347 or YALI1_F38386g
   Rhea 22812, 22813; KEGG R01220; MetaNetX MNXR188456

10. methenyltetrahydrifikate cyclohydrolase (R542), EC 3.5.4.9, 1.5.1.5, 6.3.4.3
   H2O + 5,10-methenyl-THF <=> H+_p+1 + 10-formyl-THF  (mitochondria)
   Genes: COBRAProtein347 or YALI1_F38386g
   Rhea 34767, 34768; KEGG R02300; MetaNetX MNXR153595

11. dihydrofolate:NADP+ oxidoreductase (R1951), EC 1.5.1.3
   NADP(+)_C21H28N7O17P3 + dihydrofolic acid + 5 H+_p+1 => THF + NADPH  (mitochondria)
   Genes: YALI1_C17947g
   Rhea 31103, 31104; KEGG R02236; MetaNetX MNXR97400 Closed in the default model.

12. formate-tetrahydrofolate ligase (R310), EC 6.3.4.3, 1.5.1.5, 3.5.4.9
   ATP + THF + formate => phosphate + ADP + 10-formyl-THF + 2 H+_p+1  (mitochondria)
   Genes: COBRAProtein347 or YALI1_F38386g
   Rhea 20221, 20222; KEGG R00943; MetaNetX MNXR191099

13. methionyl-tRNA formyltransferase (R546), EC 2.1.2.9
   10-formyl-THF + Met-tRNA(Met) => H+_p+1 + THF + fMet-tRNA(fMet)  (mitochondria)
   Genes: YALI1_F10110g
   MetaNetX MNXR153587

14. tetrahydrofolate aminomethyltransferase (R748), EC 2.1.2.10
   H2O + 5,10-methenyl-THF => H+_p+1 + 5-formyltetrahydrofolic acid  (mitochondria)
   Genes: YALI1_F04082g
   Rhea 34767, 34768; KEGG R02300; MetaNetX MNXR153595